One subsystem of EMBL GEMs Desulfovibrio cf magneticus IFRC170, a genome-scale metabolic model of Desulfovibrio cf magneticus IFRC170: 10 reactions and 11 genes.
The model file names no subsystems; reactions are grouped by the subsystem or pathway that their identifiers have in BiGG, VMH, KEGG or MetaCyc, so a group may be only a fragment of its pathway.

1. Phosphoribosylpyrophosphate synthetase, EC 2.7.6.1
   ATP + Alpha-D-Ribose 5-phosphate <=> AMP + H+ + 5-Phospho-alpha-D-ribose 1-diphosphate  (cytosol)
   Genes: WP_024825233.1

2. ATP phosphoribosyltransferase, EC 2.4.2.17
   ATP + 5-Phospho-alpha-D-ribose 1-diphosphate => Diphosphate + 1-(5-Phosphoribosyl)-ATP  (cytosol)
   Genes: WP_024824189.1

3. Phosphoribosyl-ATP pyrophosphatase, EC 3.6.1.31
   H2O + 1-(5-Phosphoribosyl)-ATP => H+ + Diphosphate + 1-(5-Phosphoribosyl)-AMP  (cytosol)
   Genes: WP_024824190.1

4. Phosphoribosyl-AMP cyclohydrolase, EC 3.5.4.19
   H2O + 1-(5-Phosphoribosyl)-AMP => 1-(5-Phosphoribosyl)-5-[(5-phosphoribosylamino)methylideneamino]imidazole-4-carboxamide  (cytosol)
   Genes: WP_024824190.1

5. 1-(5-phosphoribosyl)-5-[(5-phosphoribosylamino)methylideneamino)imidazole-4-carboxamide isomerase, EC 5.3.1.16
   1-(5-Phosphoribosyl)-5-[(5-phosphoribosylamino)methylideneamino]imidazole-4-carboxamide <=> 5-[(5-phospho-1-deoxyribulos-1-ylamino)methylideneamino]-1-(5-phosphoribosyl)imidazole-4-carboxamide  (cytosol)
   Genes: WP_024826621.1

6. Imidazole-glycerol-3-phosphate synthase, EC 4.1.3.-
   L-Glutamine + 5-[(5-phospho-1-deoxyribulos-1-ylamino)methylideneamino]-1-(5-phosphoribosyl)imidazole-4-carboxamide => 5-Amino-1-(5-Phospho-D-ribosyl)imidazole-4-carboxamide + D-erythro-1-(Imidazol-4-yl)glycerol 3-phosphate + L-Glutamate + H+  (cytosol)
   Genes: WP_024826768.1 or (WP_024826767.1 and WP_024826768.1)

7. Imidazoleglycerol-phosphate dehydratase, EC 4.2.1.19
   D-erythro-1-(Imidazol-4-yl)glycerol 3-phosphate => H2O + 3-(Imidazol-4-yl)-2-oxopropyl phosphate  (cytosol)
   Genes: WP_024826623.1

8. Histidinol-phosphate transaminase, EC 2.6.1.9
   L-Glutamate + 3-(Imidazol-4-yl)-2-oxopropyl phosphate => 2-Oxoglutarate + L-Histidinol phosphate  (cytosol)
   Genes: WP_024823505.1 or WP_024824882.1

9. Histidinol-phosphatase, EC 3.1.3.15
   H2O + L-Histidinol phosphate => L-Histidinol + Phosphate  (cytosol)
   Genes: WP_024826103.1 or WP_024826623.1

10. Histidinol dehydrogenase, EC 1.1.1.23
   H2O + L-Histidinol + 2 NAD+ => 3 H+ + L-Histidine + 2 NADH  (cytosol)
   Genes: WP_024826589.1

Genes: WP_024824189.1, WP_024826589.1, WP_024826103.1, WP_024826623.1, WP_024823505.1, WP_024824882.1, WP_024826768.1, WP_024826767.1, WP_024824190.1, WP_024826621.1, WP_024825233.1

Subsystem: Histidine metabolism